Cardiolipin Biosynthesis CL(i-13:0/a-13:0/i-17:0/a-15:0) (SMP0055463, PW056380)

Organism: Homo sapiens
Category: Metabolite Pathway / Disease

Summary
Cardiolipin (CL) is an important component of the inner mitochondrial membrane where it constitutes about 20% of the total lipid composition. It is essential for the optimal function of numerous enzymes that are involved in mitochondrial energy metabolism. (Wikipedia) Cardiolipin biosynthesis occurs mainly in the mitochondria, but there also exists an alternative synthesis route for CDP-diacylglycerol that takes place in the endoplasmic reticulum. This second route may supplement this pathway. All membrane-localized enzymes are coloured dark green in the image. First, dihydroxyacetone phosphate (or glycerone phosphate) from glycolysis is used by the cytosolic enzyme glycerol-3-phosphate dehydrogenase [NAD(+)] to synthesize sn-glycerol 3-phosphate. Second, the mitochondrial outer membrane enzyme glycerol-3-phosphate acyltransferase esterifies an acyl-group to the sn-1 position of sn-glycerol 3-phosphate to form 1-acyl-sn-glycerol 3-phosphate (lysophosphatidic acid or LPA). Third, the enzyme 1-acyl-sn-glycerol-3-phosphate acyltransferase converts LPA into phosphatidic acid (PA or 1,2-diacyl-sn-glycerol 3-phosphate) by esterifying an acyl-group to the sn-2 position of the glycerol backbone. PA is then transferred to the inner mitochondrial membrane to continue cardiolipin synthesis. Fourth, magnesium-dependent phosphatidate cytidylyltransferase catalyzes the conversion of PA into CDP-diacylglycerol. Fifth, CDP-diacylglycerol--glycerol-3-phosphate 3-phosphatidyltransferase synthesizes phosphatidylglycerophosphate (PGP). Sixth, phosphatidylglycerophosphatase and protein-tyrosine phosphatase dephosphorylates PGP to form phosphatidylglycerol (PG). Last, cardiolipin synthase catalyzes the synthesis of cardiolipin by transferring a phosphatidyl group from a second CDP-diacylglycerol to PG. It requires a divalent metal cation cofactor. Newly synthesized cardiolipins undergo remodeling, a process carried out by the enzyme tafazzin. A mutated tafazzin gene disrupts this post-synthetic remodeling and causes Barth syndrome (BTHS), an X-linked human disease (PMID: 16973164). BTHS patients seem to lack acyl specificity and consequently, many potential cardiolipin species can exist (PMID: 16226238).

Steps
1. NADH + Dihydroxyacetone phosphate + Hydrogen Ion => NAD + Glycerol 3-phosphate; catalyst: Glycerol-3-phosphate dehydrogenase [NAD(+)], cytoplasmic (GPD1)
2. Isotridecanoyl-CoA + Glycerol 3-phosphate => Coenzyme A + LPA(i-13:0/0:0); catalyst: Glycerol-3-phosphate acyltransferase 1, mitochondrial (GPAM)
3. Anteisotridecanoyl-CoA + LPA(i-13:0/0:0) => Coenzyme A + PA(i-13:0/a-13:0); catalyst: 1-acyl-sn-glycerol-3-phosphate acyltransferase epsilon (AGPAT5)
4. Cytidine triphosphate + PA(i-13:0/a-13:0) => CDP-DG(i-13:0/a-13:0) + Pyrophosphate; catalyst: Phosphatidate cytidylyltransferase 2 (CDS2); EC 2.7.7.41
5. CDP-DG(i-13:0/a-13:0) + Glycerol 3-phosphate => Cytidine monophosphate + PGP(i-13:0/a-13:0); catalyst: CDP-diacylglycerol--glycerol-3-phosphate 3-phosphatidyltransferase, mitochondrial (PGS1); EC 2.7.8.5
6. PGP(i-13:0/a-13:0) + Water => PG(i-13:0/a-13:0) + Phosphate; catalyst: Phosphatidylglycerophosphatase and protein-tyrosine phosphatase 1 (PTPMT1)
7. CDP-DG(i-17:0/a-15:0) + PG(i-13:0/a-13:0) => Cytidine monophosphate + CL(i-13:0/a-13:0/i-17:0/a-15:0); catalyst: Cardiolipin synthase (CRLS1)

Linked pathways
Glycolysis via Dihydroxyacetone phosphate

Proteins
Phosphatidate cytidylyltransferase 2 (CDS2, O95674); Cardiolipin synthase (CRLS1, Q9UJA2); CDP-diacylglycerol--glycerol-3-phosphate 3-phosphatidyltransferase, mitochondrial (PGS1, Q32NB8); Glycerol-3-phosphate acyltransferase 1, mitochondrial (GPAM, Q9HCL2); Glycerol-3-phosphate dehydrogenase [NAD(+)], cytoplasmic (GPD1, P21695); Phosphatidylglycerophosphatase and protein-tyrosine phosphatase 1 (PTPMT1, Q8WUK0); 1-acyl-sn-glycerol-3-phosphate acyltransferase epsilon (AGPAT5, Q9NUQ2)

Metabolites
Anteisotridecanoyl-CoA; CDP-DG(i-13:0/a-13:0); CDP-DG(i-17:0/a-15:0); CL(i-13:0/a-13:0/i-17:0/a-15:0); Coenzyme A; Cytidine monophosphate; Cytidine triphosphate; Dihydroxyacetone phosphate; Glycerol 3-phosphate; Hydrogen Ion; Isotridecanoyl-CoA; LPA(i-13:0/0:0); NAD; NADH; PA(i-13:0/a-13:0); PG(i-13:0/a-13:0); PGP(i-13:0/a-13:0); Phosphate; Pyrophosphate; Water

References
PMID 16678169, PMID 21173190, PMID 22409430, PMID 18238778, PMID 16460752, PMID 24549054, PMID 7772607, PMID 14702039, PMID 17974005